8-amino-7-oxononanoate biosynthesis IV in an organism or community that the file does not name
Subsystem of BY (cumbof/muODE), a genome-scale metabolic model of an organism or community that the file does not name. It holds 59 reactions and 9 genes.

1. 6-Carboxyhexanoyl-CoA:L-alanine C-carboxyhexanoyltransferase (decarboxylating), EC 2.3.1.47
   H+ + L-Alanine + Pimeloyl-CoA → CO2 + CoA + 8-Amino-7-oxononanoate  (cytosol)
   Genes: CM170637_1_3331 or CM170637_1_3458 or CM170637_1_3640
   KEGG R03210; MetaNetX MNXR95854

2. Dodecanoyl-[acyl-carrier protein]:malonyl-CoA C-acyltransferase(decarboxylating, oxoacyl- and enoyl-reducing), EC 2.3.1.85, 2.3.1.86
   H+ + NADH + (2E)-Dodecenoyl-[acp] → NAD + Dodecanoyl-ACP  (cytosol)
   Genes: CM170637_1_1482 or CM170637_1_17 or CM170637_1_645
   KEGG R04724; MetaNetX MNXR109080

3. (3R)-3-Hydroxybutanoyl-[acyl-carrier-protein] hydro-lyase, EC 4.2.1.59
   (R)-3-Hydroxybutanoyl-[acyl-carrier protein] → H2O + But-2-enoyl-[acyl-carrier protein]  (cytosol)
   Genes: CM170637_1_2325
   KEGG R04428; MetaNetX MNXR94886

4. Butyryl-[acyl-carrier protein]:malonyl-CoA C-acyltransferase(decarboxylating, oxoacyl- and enoyl-reducing), EC 2.3.1.85, 2.3.1.86
   H+ + NADH + But-2-enoyl-[acyl-carrier protein] → NAD + Butyryl-ACP  (cytosol)
   Genes: CM170637_1_1482 or CM170637_1_17 or CM170637_1_645
   KEGG R04429; MetaNetX MNXR108883

5. 3-hydroxyacyl-[acyl-carrier-protein] dehydratase (n-C4:0), EC 4.2.1.59
   (R)-3-Hydroxyacyl-[acyl-carrier protein] ⇌ H2O + But-2-enoyl-[acyl-carrier protein]  (cytosol)
   Genes: CM170637_1_2325

6. (3R)-3-Hydroxybutanoyl-[acyl-carrier-protein] hydro-lyase, EC 2.3.1.85, 2.3.1.86
   D-3-Hydroxyhexanoyl-[acp] ⇌ H2O + (2E)-Hexenoyl-[acp]  (cytosol)
   Genes: CM170637_1_1482 or CM170637_1_17 or CM170637_1_2325 or CM170637_1_645
   KEGG R04954; MetaNetX MNXR94887

7. Hexanoyl-[acyl-carrier protein]:malonyl-CoA C-acyltransferase(decarboxylating, oxoacyl- and enoyl-reducing), EC 2.3.1.85, 2.3.1.86
   H+ + NADH + (2E)-Hexenoyl-[acp] → NAD + Hexanoyl-ACP  (cytosol)
   Genes: CM170637_1_1482 or CM170637_1_17 or CM170637_1_645
   KEGG R04955; MetaNetX MNXR109246

8. (3R)-3-Hydroxypalmitoyl-[acyl-carrier-protein] hydro-lyase, EC 2.3.1.85, 2.3.1.86
   R-3-hydroxypalmitoyl-acyl-carrierprotein- ⇌ H2O + (2E)-Hexadecenoyl-[acp]  (cytosol)
   Genes: CM170637_1_1482 or CM170637_1_17 or CM170637_1_2325 or CM170637_1_645
   KEGG R04544; MetaNetX MNXR94881

9. Hexadecanoyl-[acyl-carrier protein]:malonyl-CoA C-acyltransferase(decarboxylating, oxoacyl- and enoyl-reducing), EC 2.3.1.85, 2.3.1.86
   H+ + NADH + (2E)-Hexadecenoyl-[acp] → NAD + hexadecanoyl-acp  (cytosol)
   Genes: CM170637_1_1482 or CM170637_1_17 or CM170637_1_645
   KEGG R04969; MetaNetX MNXR109258

10. trans hexadecenoyl-[acp] reductase, EC 1.3.1.9
   H+ + NADH + (2E)-Hexadecenoyl-[acp] → NAD + Palmitoyl-ACP  (cytosol)

11. (3R)-3-Hydroxybutanoyl-[acyl-carrier-protein] hydro-lyase, EC 2.3.1.85, 2.3.1.86
   (R)-3-Hydroxyoctanoyl-[acyl-carrier protein] → H2O + (2E)-Octenoyl-[acp]  (cytosol)
   Genes: CM170637_1_1482 or CM170637_1_17 or CM170637_1_2325 or CM170637_1_645
   KEGG R04537; MetaNetX MNXR94888

12. Octanoyl-[acyl-carrier protein]:malonyl-CoA C-acyltransferase(decarboxylating, oxoacyl- and enoyl-reducing), EC 2.3.1.85, 2.3.1.86
   H+ + NADH + (2E)-Octenoyl-[acp] → NAD + Octanoyl-ACP  (cytosol)
   Genes: CM170637_1_1482 or CM170637_1_17 or CM170637_1_645
   KEGG R04958; MetaNetX MNXR109249

13. (3R)-3-Hydroxypalmitoyl-[acyl-carrier-protein] hydro-lyase, EC 2.3.1.85, 2.3.1.86
   HMA ⇌ H2O + (2E)-Tetradecenoyl-[acp]  (cytosol)
   Genes: CM170637_1_1482 or CM170637_1_17 or CM170637_1_2325 or CM170637_1_645
   KEGG R04568; MetaNetX MNXR94879

14. Tetradecanoyl-[acyl-carrier protein]:malonyl-CoA C-acyltransferase(decarboxylating, oxoacyl- and enoyl-reducing), EC 2.3.1.85, 2.3.1.86
   H+ + NADH + (2E)-Tetradecenoyl-[acp] → NAD + Myristoyl-ACP  (cytosol)
   Genes: CM170637_1_1482 or CM170637_1_17 or CM170637_1_645
   KEGG R04966; MetaNetX MNXR109255

15. (3R)-3-Hydroxypalmitoyl-[acyl-carrier-protein]:NADP+ oxidoreductase, EC 2.3.1.85, 2.3.1.86
   NADP + R-3-hydroxypalmitoyl-acyl-carrierprotein- ⇌ H+ + NADPH + 3-oxohexadecanoyl-acp  (cytosol)
   Genes: CM170637_1_1482 or CM170637_1_17 or CM170637_1_1817 or CM170637_1_3431 or CM170637_1_645
   KEGG R04543; MetaNetX MNXR94946

16. (3R)-3-Hydroxyhexanoyl-[acyl-carrier-protein]:NADP+ oxidoreductase, EC 2.3.1.85, 2.3.1.86
   NADP + D-3-Hydroxyhexanoyl-[acp] ⇌ H+ + NADPH + 3-Oxohexanoyl-[acp]  (cytosol)
   Genes: CM170637_1_1482 or CM170637_1_17 or CM170637_1_1817 or CM170637_1_3431 or CM170637_1_645
   KEGG R04953; MetaNetX MNXR94952

17. (3R)-3-Hydroxydecanoyl-[acyl-carrier-protein]:NADP+ oxidoreductase, EC 2.3.1.85, 2.3.1.86
   H+ + NADPH + 3-oxodecanoyl-acp → NADP + (R)-3-Hydroxydecanoyl-[acyl-carrier protein]  (cytosol)
   Genes: CM170637_1_1482 or CM170637_1_17 or CM170637_1_1817 or CM170637_1_3431 or CM170637_1_645
   KEGG R04534; MetaNetX MNXR94941

18. (3R)-3-Hydroxybutanoyl-[acyl-carrier-protein] hydro-lyase, EC 2.3.1.85, 2.3.1.86
   (R)-3-Hydroxydecanoyl-[acyl-carrier protein] ⇌ H2O + (2E)-Decenoyl-[acp]  (cytosol)
   Genes: CM170637_1_1482 or CM170637_1_17 or CM170637_1_2325 or CM170637_1_645
   KEGG R04535; MetaNetX MNXR94876

19. Decanoyl-[acyl-carrier protein]:malonyl-CoA C-acyltransferase(decarboxylating, oxoacyl- and enoyl-reducing), EC 2.3.1.85, 2.3.1.86
   H+ + NADH + (2E)-Decenoyl-[acp] → NAD + Decanoyl-ACP  (cytosol)
   Genes: CM170637_1_1482 or CM170637_1_17 or CM170637_1_645
   KEGG R04961; MetaNetX MNXR109252

20. (3R)-3-Hydroxybutanoyl-[acyl-carrier protein]:NADP+ oxidoreductase, EC 2.3.1.85, 2.3.1.86
   NADP + (R)-3-Hydroxybutanoyl-[acyl-carrier protein] ⇌ H+ + NADPH + Acetoacetyl-ACP  (cytosol)
   Genes: CM170637_1_1482 or CM170637_1_17 or CM170637_1_1817 or CM170637_1_3431 or CM170637_1_645
   KEGG R04533; MetaNetX MNXR94951

21. (3R)-3-Hydroxydodecanoyl-[acyl-carrier-protein]:NADP+ oxidoreductase, EC 2.3.1.85, 2.3.1.86
   NADP + D-3-Hydroxydodecanoyl-[acp] ⇌ H+ + NADPH + 3-oxododecanoyl-acp  (cytosol)
   Genes: CM170637_1_1482 or CM170637_1_17 or CM170637_1_1817 or CM170637_1_3431 or CM170637_1_645
   KEGG R04964; MetaNetX MNXR94942

22. (3R)-3-Hydroxyoctanoyl-[acyl-carrier-protein]:NADP+ oxidoreductase, EC 2.3.1.85, 2.3.1.86
   NADP + (R)-3-Hydroxyoctanoyl-[acyl-carrier protein] ⇌ H+ + NADPH + 3-oxooctanoyl-acp  (cytosol)
   Genes: CM170637_1_1482 or CM170637_1_17 or CM170637_1_1817 or CM170637_1_3431 or CM170637_1_645
   KEGG R04536; MetaNetX MNXR94953

23. (3R)-3-Hydroxytetradecanoyl-[acyl-carrier-protein]:NADP+ oxidoreductase, EC 2.3.1.85, 2.3.1.86
   NADP + HMA ⇌ H+ + NADPH + 3-oxotetradecanoyl-acp  (cytosol)
   Genes: CM170637_1_1482 or CM170637_1_17 or CM170637_1_1817 or CM170637_1_3431 or CM170637_1_645
   KEGG R04566; MetaNetX MNXR94944

24. 4-methyl-3-oxo-hexanoyl-ACP:NADP+ oxidoreductase, EC 1.1.1.100
   H+ + NADPH + 4-methyl-3-oxo-hexanoyl-ACP ⇌ NADP + 4-methyl-3-hydroxy-hexanoyl-ACP  (cytosol)
   Genes: CM170637_1_1817 or CM170637_1_3431

25. 6-methyl-3-oxo-octanoyl-ACP:NADP+ oxidoreductase, EC 1.1.1.100
   H+ + NADPH + 6-methyl-3-oxo-octanoyl-ACP ⇌ NADP + 6-methyl-3-hydroxy-octanoyl-ACP  (cytosol)
   Genes: CM170637_1_1817 or CM170637_1_3431

26. 8-methyl-3-oxo-decanoyl-ACP:NADP+ oxidoreductase, EC 1.1.1.100
   H+ + NADPH + 8-methyl-3-oxo-decanoyl-ACP ⇌ NADP + 8-methyl-3-hydroxy-decanoyl-ACP  (cytosol)
   Genes: CM170637_1_1817 or CM170637_1_3431

27. 10-methyl-3-oxo-dodecanoyl-ACP:NADP+ oxidoreductase, EC 1.1.1.100
   H+ + NADPH + 10-methyl-3-oxo-dodecanoyl-ACP ⇌ NADP + 10-methyl-3-hydroxy-dodecanoyl-ACP  (cytosol)
   Genes: CM170637_1_1817 or CM170637_1_3431

28. 12-methyl-3-oxo-tetra-decanoyl-ACP:NADP+ oxidoreductase, EC 1.1.1.100
   H+ + NADPH + 12-methyl-3-oxo-tetra-decanoyl-ACP ⇌ NADP + 12-methyl-3-hydroxy-tetra-decanoyl-ACP  (cytosol)
   Genes: CM170637_1_1817 or CM170637_1_3431

29. 14-methyl-3-oxo-hexa-decanoyl-ACP:NADP+ oxidoreductase, EC 1.1.1.100
   H+ + NADPH + 14-methyl-3-oxo-hexa-decanoyl-ACP ⇌ NADP + 14-methyl-3-hydroxy-hexa-decanoyl-ACP  (cytosol)
   Genes: CM170637_1_1817 or CM170637_1_3431

30. 5-methyl-3-oxo-hexanoyl-ACP:NADP+ oxidoreductase, EC 1.1.1.100
   H+ + NADPH + 5-methyl-3-oxo-hexanoyl-ACP ⇌ NADP + 5-methyl-3-hydroxy-hexanoyl-ACP  (cytosol)
   Genes: CM170637_1_1817 or CM170637_1_3431

31. 7-methyl-3-oxo-octanoyl-ACP:NADP+ oxidoreductase, EC 1.1.1.100
   H+ + NADPH + 7-methyl-3-oxo-octanoyl-ACP ⇌ NADP + 7-methyl-3-hydroxy-octanoyl-ACP  (cytosol)
   Genes: CM170637_1_1817 or CM170637_1_3431

32. 9-methyl-3-oxo-decanoyl-ACP:NADP+ oxidoreductase, EC 1.1.1.100
   H+ + NADPH + 9-methyl-3-oxo-decanoyl-ACP ⇌ NADP + 9-methyl-3-hydroxy-decanoyl-ACP  (cytosol)
   Genes: CM170637_1_1817 or CM170637_1_3431

33. 11-methyl-3-oxo-dodecanoyl-ACP:NADP+ oxidoreductase, EC 1.1.1.100
   H+ + NADPH + 11-methyl-3-oxo-dodecanoyl-ACP ⇌ NADP + 11-methyl-3-hydroxy-dodecanoyl-ACP  (cytosol)
   Genes: CM170637_1_1817 or CM170637_1_3431

34. 13-methyl-3-oxo-tetra-decanoyl-ACP:NADP+ oxidoreductase, EC 1.1.1.100
   H+ + NADPH + 13-methyl-3-oxo-tetra-decanoyl-ACP ⇌ NADP + 13-methyl-3-hydroxy-tetra-decanoyl-ACP  (cytosol)
   Genes: CM170637_1_1817 or CM170637_1_3431

35. 15-methyl-3-oxo-hexa-decanoyl-ACP:NADP+ oxidoreductase, EC 1.1.1.100
   H+ + NADPH + 15-methyl-3-oxo-hexa-decanoyl-ACP ⇌ NADP + 15-methyl-3-hydroxy-hexa-decanoyl-ACP  (cytosol)
   Genes: CM170637_1_1817 or CM170637_1_3431

36. 4-methyl-3-oxo-pentanoyl-ACP:NADP+ oxidoreductase, EC 1.1.1.100
   H+ + NADPH + 4-methyl-3-oxo-pentanoyl-ACP ⇌ NADP + 4-methyl-3-hydroxy-pentanoyl-ACP  (cytosol)
   Genes: CM170637_1_1817 or CM170637_1_3431

37. 6-methyl-3-oxo-heptanoyl-ACP:NADP+ oxidoreductase, EC 1.1.1.100
   H+ + NADPH + 6-methyl-3-oxo-heptanoyl-ACP ⇌ NADP + 6-methyl-3-hydroxy-heptanoyl-ACP  (cytosol)
   Genes: CM170637_1_1817 or CM170637_1_3431

38. 8-methyl-3-oxo-nonanoyl-ACP:NADP+ oxidoreductase, EC 1.1.1.100
   H+ + NADPH + 8-methyl-3-oxo-nonanoyl-ACP ⇌ NADP + 8-methyl-3-hydroxy-nonanoyl-ACP  (cytosol)
   Genes: CM170637_1_1817 or CM170637_1_3431

39. 10-methyl-3-oxo-undecanoyl-ACP:NADP+ oxidoreductase, EC 1.1.1.100
   H+ + NADPH + 10-methyl-3-oxo-undecanoyl-ACP ⇌ NADP + 10-methyl-3-hydroxy-undecanoyl-ACP  (cytosol)
   Genes: CM170637_1_1817 or CM170637_1_3431

40. 12-methyl-3-oxo-tridecanoyl-ACP:NADP+ oxidoreductase, EC 1.1.1.100
   H+ + NADPH + 12-methyl-3-oxo-tridecanoyl-ACP ⇌ NADP + 12-methyl-3-hydroxy-tridecanoyl-ACP  (cytosol)
   Genes: CM170637_1_1817 or CM170637_1_3431

41. 14-methyl-3-oxo-pentadecanoyl-ACP:NADP+ oxidoreductase, EC 1.1.1.100
   H+ + NADPH + 14-methyl-3-oxo-pentadecanoyl-ACP ⇌ NADP + 14-methyl-3-hydroxy-pentadecanoyl-ACP  (cytosol)
   Genes: CM170637_1_1817 or CM170637_1_3431

42. 3-Hydroxyoctodecanoyl-ACP:NADP+ oxidoreductase, EC 1.1.1.100
   H+ + NADPH + 3-Oxooctodecanoyl-ACP ⇌ NADP + 3-Hydroxyoctodecanoyl-ACP  (cytosol)
   Genes: CM170637_1_1817 or CM170637_1_3431

43. acyl-[acyl-carrier-protein]:NAD+ oxidoreductase, EC 1.3.1.9
   H+ + NADH + trans-2,3-Dehydroacyl-[acyl-carrier protein] → NAD + Acyl-[acyl-carrier protein]  (cytosol)
   KEGG R01403; MetaNetX MNXR106970

44. (3R)-3-Hydroxypalmitoyl-[acyl-carrier protein] hydro-lyase, EC 4.2.1.59
   R-3-hydroxypalmitoyl-acyl-carrierprotein- ⇌ H2O + 2-Hexadecenoyl-[acyl-carrier protein]  (cytosol)
   Genes: CM170637_1_2325

45. rxn07579, EC 1.3.1.9
   H+ + NADH + (2E)-Octadecenoyl-[acp] → NAD + Stearoyl-[acyl-carrier protein]  (cytosol)
   KEGG R07765; MetaNetX MNXR111353

46. 3-oxoacyl-[acyl-carrier-protein] reductase (n-C12:1), EC 1.1.1.100
   H+ + NADPH + 3-oxo-cis-dodec-5-enoyl-[acyl-carrier protein] ⇌ NADP + (R)-3-hydroxy-cis-dodec-5-enoyl-[acyl-carrier protein]  (cytosol)
   Genes: CM170637_1_1817 or CM170637_1_3431

47. 3-hydroxyacyl-[acyl-carrier-protein] dehydratase (n-C12:1), EC 4.2.1.59
   (R)-3-hydroxy-cis-dodec-5-enoyl-[acyl-carrier protein] → H2O + trans-3-cis-5-dodecenoyl-[acyl-carrier protein]  (cytosol)
   Genes: CM170637_1_2325

48. enoyl-[acyl-carrier-protein] reductase (NADH) (n-C12:1), EC 1.3.1.9
   H+ + NADH + trans-3-cis-5-dodecenoyl-[acyl-carrier protein] ⇌ NAD + cis-dodec-5-enoyl-[acyl-carrier protein]  (cytosol)

49. 3-oxoacyl-[acyl-carrier-protein] reductase (n-C14:1), EC 1.1.1.100
   H+ + NADPH + 3-oxo-cis-myristol-7-eoyl-[acyl-carrier protein] ⇌ NADP + (R)-3-hydroxy-cis-myristol-7-eoyl-[acyl-carrier protein]  (cytosol)
   Genes: CM170637_1_1817 or CM170637_1_3431

50. 3-hydroxyacyl-[acyl-carrier-protein] dehydratase (n-C14:1), EC 4.2.1.59
   (R)-3-hydroxy-cis-myristol-7-eoyl-[acyl-carrier protein] → H2O + trans-3-cis-7-myristoleoyl-[acyl-carrier protein]  (cytosol)
   Genes: CM170637_1_2325

51. enoyl-[acyl-carrier-protein] reductase (NADH) (n-C14:1), EC 1.3.1.9
   H+ + NADH + trans-3-cis-7-myristoleoyl-[acyl-carrier protein] ⇌ NAD + Tetradecenoyl-ACP  (cytosol)

52. 3-oxoacyl-[acyl-carrier-protein] reductase (n-C16:1), EC 1.1.1.100
   H+ + NADPH + 3-oxo-cis-palm-9-eoyl-[acyl-carrier protein] ⇌ NADP + (R)-3-hydroxy-cis-palm-9-eoyl-[acyl-carrier protein]  (cytosol)
   Genes: CM170637_1_1817 or CM170637_1_3431

53. 3-hydroxyacyl-[acyl-carrier-protein] dehydratase (n-C16:1), EC 4.2.1.59
   (R)-3-hydroxy-cis-palm-9-eoyl-[acyl-carrier protein] → H2O + trans-3-cis-9-palmitoleoyl-[acyl-carrier protein]  (cytosol)
   Genes: CM170637_1_2325

54. enoyl-[acyl-carrier-protein] reductase (NADH) (n-C16:1), EC 1.3.1.9
   H+ + NADH + trans-3-cis-9-palmitoleoyl-[acyl-carrier protein] ⇌ NAD + Hexadecenoyl-ACP  (cytosol)

55. 3-oxoacyl-[acyl-carrier-protein] reductase (n-C18:0), EC 1.1.1.100
   H+ + NADPH + 3-Oxooctadecanoyl-[acyl-carrier protein] ⇌ NADP + R-3-Hydroxyoctadecanoyl-acyl-carrierprotein-  (cytosol)
   Genes: CM170637_1_1817 or CM170637_1_3431

56. 3-hydroxyacyl-[acyl-carrier-protein] dehydratase (n-C18:0), EC 4.2.1.59
   R-3-Hydroxyoctadecanoyl-acyl-carrierprotein- → H2O + trans-octadec-2-enoyl-[acyl-carrier protein]  (cytosol)
   Genes: CM170637_1_2325
   KEGG R07764; MetaNetX MNXR94883

57. 3-oxoacyl-[acyl-carrier-protein] reductase (n-C18:1), EC 1.1.1.100
   H+ + NADPH + 3-oxo-cis-vacc-11-enoyl-[acyl-carrier protein] ⇌ NADP + (R)-3-hydroxy-cis-vacc-11-enoyl-[acyl-carrier protein]  (cytosol)
   Genes: CM170637_1_1817 or CM170637_1_3431

58. 3-hydroxyacyl-[acyl-carrier-protein] dehydratase (n-C18:1), EC 4.2.1.59
   (R)-3-hydroxy-cis-vacc-11-enoyl-[acyl-carrier protein] → H2O + trans-3-cis-11-vacceoyl-[acyl-carrier protein]  (cytosol)
   Genes: CM170637_1_2325

59. enoyl-[acyl-carrier-protein] reductase (NADH) (n-C18:1), EC 1.3.1.9
   H+ + NADH + trans-3-cis-11-vacceoyl-[acyl-carrier protein] ⇌ NAD + Octadecenoyl-ACP  (cytosol)